Path2Models BMID000000141031: Polyketide sugar unit biosynthesis
Organism: Bacillus thuringiensis serovar chinensis CT-43
4 reactions and 4 genes.
The model assigns no subsystems; reactions are grouped by the KEGG pathway of their KEGG reaction, so a group may be only a fragment of its pathway. Arrows are two-way because the pipeline did not curate directions.

- H(+) + dTDP-4-dehydro-6-deoxy-L-mannose(2-) + NADPH <=> NADP(+) + dTDP-6-deoxy-beta-L-mannose in the intracellular. dTDP-6-deoxy-L-talose:NADP+ 4-oxidoreductase (EC 1.1.1.133, 1.1.1.134), encoded by CT43_CH1153. KEGG R02776, R02777.
- dTDP-4-dehydro-6-deoxy-L-mannose(2-) <=> dTDP-4-dehydro-6-deoxy-alpha-D-glucose in the intracellular. dTDP-4-dehydro-6-deoxy-D-glucose 3,5-epimerase (EC 5.1.3.13), encoded by CT43_CH1151. KEGG R06514.
- H2O + dTDP-4-dehydro-6-deoxy-alpha-D-glucose <=> dTDP-alpha-D-glucose in the intracellular. dTDPglucose 4,6-hydro-lyase (EC 4.2.1.46), encoded by CT43_CH1152. KEGG R06513.
- H(+) + diphosphate(3-) + dTDP-alpha-D-glucose <=> H(+) + dTTP(3-) + alpha-D-glucose 1-phosphate(2-) in the intracellular. dTTP:alpha-D-glucose-1-phosphate thymidylyltransferase (EC 2.7.7.24, 2.7.7.33), encoded by CT43_CH1150. KEGG R02328.

Genes: CT43_CH1153, CT43_CH1151, CT43_CH1152, CT43_CH1150